# Ribosome biogenesis in eukaryotes - Cupriavidus sp. P-10
KEGG pathway cupp03008
Organism: Cupriavidus sp. P-10 (Prokaryotes > Bacteria > Betaproteobacteria > Cupriavidus)
Genes are placed on KEGG's reference pathway by orthology. The organism may not use every step.
Only part of this genome's gene assignments is listed here.
Class: Genetic Information Processing > Translation

Ribosomes are the cellular factories responsible for making proteins. In eukaryotes, ribosome biogenesis involves the production and correct assembly of four rRNAs and about 80 ribosomal proteins. It requires hundreds of factors not present in the mature particle. In the absence of these proteins, ribosome biogenesis is stalled and cell growth is terminated even under optimal growth conditions. The primary pre-rRNA transcript is assembled into the 90S pre-ribosome, which contains both 40S and 60S assembly factors. Within this complex, the pre-rRNA is cleaved. pre-60S ribosomes are subjected to several sequential processing steps in the nucleoplasm involving numerous assembly intermediates before it is exported to the cytoplasm and matured into the 60S ribosomal subunit. The pre-40S ribosome is matured to the small ribosomal subunit in the cytoplasm by cleavage.

Genes
* rnc (CTP10_R22330): ribonuclease III [K03685; EC 3.1.26.3]
* orn (CTP10_R23770): oligoribonuclease [K13288; EC 3.1.-.-]
